Path2Models BMID000000140453: Sulfur metabolism
Organism: Methanosarcina mazei (strain ATCC BAA-159 / DSM 3647 / Goe1 / Go1 / JCM 11833 / OCM 88)
4 reactions and 8 genes.
The model assigns no subsystems; reactions are grouped by the KEGG pathway of their KEGG reaction, so a group may be only a fragment of its pathway. Arrows are two-way because the pipeline did not curate directions.

1. adenosine 3',5'-bisphosphate,sulfite:oxidized-thioredoxin oxidoreductase (3'-phosphoadenosine-5'-phosphosulfate -forming), EC 1.8.4.8
   H(+) + thioredoxin disulfide + adenosine 3',5'-bisphosphate + HSO(3)(-) ⇌ thioredoxin + 3'-phosphoadenosine-5'-phosphosulfate  (intracellular)
   Genes: MM_RS04610 or MM_RS17140

2. O3-acetyl-L-serine:hydrogen-sulfide 2-amino-2-carboxyethyltransferase, EC 2.5.1.47, 2.5.1.49, 2.5.1.65, 4.2.99.8
   acetate + L-cysteine zwitterion ⇌ O-acetyl-L-serine zwitterion + hydrogen sulfide  (intracellular)
   Genes: MetaCyc_GCK2_3150_MONOMER

3. acetyl-CoA:L-serine O-acetyltransferase, EC 2.3.1.30
   CoA + O-acetyl-L-serine zwitterion ⇌ acetyl-CoA(4-) + L-serine  (intracellular)
   Genes: MM_RS15265 or MM_3269 or MetaCyc_GCK2_3000_MONOMER or MetaCyc_GCK2_3334_MONOMER

4. ATP:sulfate adenylyltransferase, EC 2.7.7.4
   H(+) + ATP + sulfate ⇌ diphosphate(3-) + adenosine 5'-phosphosulfate  (intracellular)
   Genes: MetaCyc_GCK2_602_MONOMER

Genes: MM_RS15265, MM_3269, MetaCyc_GCK2_3000_MONOMER, MetaCyc_GCK2_3334_MONOMER, MM_RS04610, MM_RS17140, MetaCyc_GCK2_3150_MONOMER, MetaCyc_GCK2_602_MONOMER